. (ModelSEED/MicrobiomeNotebooks): Nicotinate and nicotinamide metabolism
Organism: [Clostridium] scindens ATCC 35704
18 reactions and 13 genes.
The model file names no subsystems; reactions are grouped by the subsystem or pathway that their identifiers have in BiGG, VMH, KEGG or MetaCyc, so a group may be only a fragment of its pathway.

1. NAD+ phosphohydrolase, EC 3.6.1.22, 3.6.1.9
   H2O + NAD -> AMP + 2 H+ + Nicotinamide ribonucleotide  (cytosol)
   Genes: AHPNMI_09630

2. Nicotinamide ribonucleotide phosphohydrolase, EC 3.1.3.5
   H2O + Nicotinamide ribonucleotide -> Phosphate + N-Ribosylnicotinamide  (cytosol)
   Genes: AHPNMI_01685

3. N-Ribosylnicotinamide:orthophosphate ribosyltransferase, EC 2.4.2.1
   Phosphate + N-Ribosylnicotinamide <-> H+ + Nicotinamide + Ribose 1-phosphate  (cytosol)
   Genes: AHPNMI_08170

4. Nicotinamide amidohydrolase, EC 3.5.1.19, 3.5.1.4
   H2O + Nicotinamide -> NH3 + Niacin  (cytosol)
   Genes: AHPNMI_10360

5. nicotinic acid mononucleotide pyrophosphorylase, EC 2.4.2.11, 6.3.4.21
   H2O + ATP + PRPP + Niacin -> ADP + Phosphate + PPi + H+ + Nicotinate ribonucleotide  (cytosol)
   Genes: AHPNMI_01155

6. Nicotinate D-ribonucleotide phosphohydrolase, EC 3.1.3.5
   H2O + Nicotinate ribonucleotide -> Phosphate + Nicotinate D-ribonucleoside  (cytosol)
   Genes: AHPNMI_01685

7. Nicotinate D-ribonucleoside:orthophosphate ribosyltransferase, EC 2.4.2.1
   Phosphate + Nicotinate D-ribonucleoside <-> H+ + Niacin + Ribose 1-phosphate  (cytosol)
   Genes: AHPNMI_08170

8. Nicotinate D-ribonucleotide:diphosphate phosphoribosyltransferase, EC 2.4.2.11
   PPi + Nicotinate ribonucleotide <-> PRPP + Niacin  (cytosol)
   Genes: AHPNMI_01155

9. Nicotinate-nucleotide:pyrophosphate phosphoribosyltransferase (carboxylating), EC 2.4.2.19
   H+ + PRPP + Quinolinate -> CO2 + PPi + Nicotinate ribonucleotide  (cytosol)
   Genes: AHPNMI_13365

10. Nicotinamide-D-ribonucleotide amidohydrolase, EC 3.5.1.42
   H2O + Nicotinamide ribonucleotide <-> NH3 + Nicotinate ribonucleotide  (cytosol)
   Genes: AHPNMI_08370

11. ATP:nicotinamide-nucleotide adenylyltransferase, EC 2.7.7.1, 2.7.7.18
   ATP + Nicotinate ribonucleotide <-> PPi + Deamido-NAD  (cytosol)
   Genes: AHPNMI_09210 or AHPNMI_14210

12. Deamido-NAD+:L-glutamine amido-ligase (AMP-forming), EC 6.3.5.1
   H2O + ATP + L-Glutamine + Deamido-NAD -> NAD + PPi + AMP + L-Glutamate + 2 H+  (cytosol)
   Genes: AHPNMI_10885

13. deamido-NAD+:ammonia ligase (AMP-forming), EC 6.3.1.5, 6.3.5.1
   ATP + NH3 + Deamido-NAD -> NAD + PPi + AMP + 2 H+  (cytosol)
   Genes: AHPNMI_10885

14. ATP:nicotinamide-nucleotide adenylyltransferase, EC 2.7.7.1, 2.7.7.18
   ATP + Nicotinamide ribonucleotide -> NAD + PPi  (cytosol)
   Genes: AHPNMI_09210 or AHPNMI_14210 or AHPNMI_14210

15. ATP:NAD+ 2'-phosphotransferase, EC 2.7.1.23
   ATP + NAD <-> NADP + ADP + H+  (cytosol)
   Genes: AHPNMI_09480

16. L-aspartate:oxygen oxidoreductase, EC 1.4.3.16
   O2 + L-Aspartate -> H2O2 + H+ + Iminoaspartate  (cytosol)
   Genes: AHPNMI_13370

17. glycerone phosphate:iminosuccinate alkyltransferase (cyclizing), EC 2.5.1.72
   Glycerone-phosphate + Iminoaspartate -> 2 H2O + Phosphate + Quinolinate  (cytosol)
   Genes: AHPNMI_13375

18. L-aspartate:NAD+ oxidoreductase (deaminating), EC 1.4.1.21
   NAD + L-Aspartate -> NADH + 2 H+ + Iminoaspartate  (cytosol)